L_lactis_NZ9000 (DriesClose/Validation-PaRMMoSaHN): thioredoxin pathway
Organism: an organism or community that the file does not name
3 reactions and 1 gene.

1. NADPH:oxidized-thioredoxin oxidoreductase (rxn05289_c0), EC 1.8.1.9, 1.6.4.5
   H+ + NADPH + trdox => NADP + trdrd  (cytosol)
   Genes: KDHFCO_08240

2. L-cysteine,glutathione:NADP+ oxidoreductase (disulfide-forming) (rxn05910_c0), EC 1.8.1.9, 1.6.4.5
   NADPH + S-Glutathionyl-L-cysteine => GSH + NADP + L-Cysteine  (cytosol)
   Genes: KDHFCO_08240

3. methaneselenol:NADP+ oxidoreductase (rxn16213_c0), EC 1.8.1.9, 1.6.4.5
   2 H+ + 2 NADPH + Methylselenic acid => 2 H2O + 2 NADP + Methaneselenol  (cytosol)
   Genes: KDHFCO_08240